# Glycine Biosynthesis (SMP0390555)

Organism: Bacteroides stercoris ATCC 43183
Category: Metabolite Pathway / Metabolic
Propagated by homology from SMP0000828

## Summary
Glycine biosynthesis is dependent on L-serine. L-serine is enters the cell through transporters (serine / threonine:H+ symporter TdcC, serine/threonine: Na symporter , serine:H+ symporter SdaC) and then proceeds through reversible reaction with a tetrahydrofolic acid through a serine hydroxymethyltransferase enzyme in order to produce glycine, 5,10-methylene tetrahydrofolate and water. 5,10-methylene tetrahydrofolate is a major source of one-carbon units used in other metabolic pathways.